One subsystem of Generated by homology with MetaCyc database (JunGeng/Microbiota-D3), a genome-scale metabolic model of Turicibacter sanguinis: 3 reactions and 2 genes.

- ATP + dTMP -> ADP + dTDP in the system. thymidylate kinase;dTMP kinase (EC 2.7.4.12, 2.7.4.13, 2.7.4.9), encoded by WP_055275228.1.
- ATP + dTDP -> ADP + dTTP in the system. dTDP kinase (EC 2.7.4.6), encoded by WP_055242991.1.
- ATP + dCDP -> ADP + dCTP in the system. dCDP kinase (EC 2.7.4.6), encoded by WP_055242991.1.

Genes: WP_055275228.1, WP_055242991.1

Subsystem: pyrimidine deoxyribonucleotides de novo biosynthesis IV